SRR9205694.asm1 (Gibbons-Lab/2021_microbiome_course_data): Fatty Acid Degradation
Organism: an organism or community that the file does not name
5 reactions and 6 genes.
The model file names no subsystems; reactions are grouped by the subsystem or pathway that their identifiers have in BiGG, VMH, KEGG or MetaCyc, so a group may be only a fragment of its pathway.

1. Acyl-CoA dehydrogenase (butanoyl-CoA), EC 1.3.1.44, 1.3.1.9, 1.3.99.2
   Crotonoyl-CoA + H+ + Nicotinamide adenine dinucleotide - reduced => Butanoyl-CoA + Nicotinamide adenine dinucleotide  (cytosol)
   Genes: k141_50_154

2. Acyl-CoA dehydrogenase (hexanoyl-CoA), EC 1.3.1.44
   H+ + Trans-Hex-2-enoyl-CoA + Nicotinamide adenine dinucleotide - reduced <=> Hexanoyl-CoA (n-C6:0CoA) + Nicotinamide adenine dinucleotide  (cytosol)
   Genes: k141_50_154

3. Acyl-CoA dehydrogenase (octanoyl-CoA), EC 1.3.99.3
   Nicotinamide adenine dinucleotide + Octanoyl-CoA (n-C8:0CoA) <=> H+ + Nicotinamide adenine dinucleotide - reduced + Trans-Oct-2-enoyl-CoA  (cytosol)
   Genes: k141_50_154

4. Fatty acid  CoA ligase  tetradecanoate
   ATP + Coenzyme A + Tetradecanoate (n-C14:0) => AMP + Diphosphate + Tetradecanoyl-CoA (n-C14:0CoA)  (cytosol)
   Genes: k141_19_50 or k141_35_494 or k141_44_73 or k141_49_59 or k141_62_32

5. Acyl-CoA dehydrogenase (tetradecanoyl-CoA), EC 1.3.99.3
   Nicotinamide adenine dinucleotide + Tetradecanoyl-CoA (n-C14:0CoA) <=> H+ + Nicotinamide adenine dinucleotide - reduced + Trans-Tetradec-2-enoyl-CoA  (cytosol)
   Genes: k141_50_154

Genes: k141_50_154, k141_19_50, k141_35_494, k141_44_73, k141_49_59, k141_62_32